One subsystem of 35814.53 (emmamglass/ProbioticsAndWomensHealth), a genome-scale metabolic model of Bordetella holmesii: 6 reactions and 9 genes.
The model file names no subsystems; reactions are grouped by the subsystem or pathway that their identifiers have in BiGG, VMH, KEGG or MetaCyc, so a group may be only a fragment of its pathway.
Gene identifiers with a prefix, such as net:Neut_0908, appear to be sequence matches in KEGG and can belong to other species.

reaction | equation | compartment | EC | gene rule | PMID
Udp-N-Acetylmuramoyl-L-Alanyl-D-Glutamyl-L-Lysine:Alanyl-D-Alanine Ligase (Adp-Forming) | UDP-N-acetylmuramoyl-L-alanyl-D-glutamyl-L-lysine + ATP + Ala-Ala <-> UDP-N-acetylmuramoyl-L-alanyl-D-glutamyl-L-lysyl-D-alanyl-D-alanine + ADP + Phosphate + H+ | cytosol | 6.3.2.10 | net:Neut_0908 or halk:CUU95_12670 or hmo:HM1_1592 | -
Undecaprenyl-diphosphate phosphohydrolase | Bactoprenyl diphosphate + H2O -> Phosphate + 2 H+ + Undecaprenylphosphate | cytosol | 3.6.1.27 | pasa:BAOM_1358 or bho:D560_0071 or psed:DM292_00360 | -
Udpmurac(Oyl-L-Ala-D-Gamma-Glu-L-Lys-D-Ala-D-Ala):Undecaprenyl-Phosphate Phospho-N-Acetylmuramoyl-Pentapeptide-Transferase | UDPMurAc(oyl-L-Ala-D-gamma-Glu-L-Lys-D-Ala-D-Ala) + Undecaprenylphosphate <-> MurAc(oyl-L-Ala-D-gamma-Glu-L-Lys-D-Ala-D-Ala)-diphospho- undecaprenol + UMP | cytosol | 2.7.8.13 | bho:D560_2168 | -
Udp-N-Acetylmuramoyl-L-Alanyl-Gamma-D-Glutamyl-Meso-2,6-Diaminopimeloyl-D-Alanyl-D-Alanine:Undecaprenyl-Phosphate Phospho-N-Acetylmuramoyl-Pentapeptide-Transferase | Undecaprenylphosphate + UDP-N-acetylmuramoyl-L-alanyl-D-glutamyl-6-carboxy-L-lysyl-D-alanyl- D-alanine <-> Undecaprenyl-diphospho-N-acetylmuramoyl-L-alanyl-D-glutamyl-meso-2-6-diaminopimeloyl-D-alanyl-D-alanine + UMP | cytosol | 2.7.8.13 | bho:D560_2168 | -
Udp-N-Acetyl-D-Glucosamine:Undecaprenyl-Diphospho-N-Acetylmuramoyl-L-Alanyl-Gamma-D-Glutamyl-Meso-2,6-Diaminopimeloyl-D-Alanyl-D-Alanine 4-Beta-N-Acetylglucosaminlytransferase | Undecaprenyl-diphospho-N-acetylmuramoyl-L-alanyl-D-glutamyl-meso-2-6-diaminopimeloyl-D-alanyl-D-alanine + UDP-N-acetylglucosamine <-> Undecaprenyl-diphospho-N-acetylmuramoyl--N-acetylglucosamine-L-ala-D-glu-meso-2-6-diaminopimeloyl-D-ala-D-ala + UDP | cytosol | 2.4.1.227 | bhz:ACR54_03941 or lxy:O159_16300 | -
Udp-N-Acetyl-D-Glucosamine:N-Acetyl-Alpha-D-Muramyl(Oyl-L-Ala-Gamma-D-Glu-L-Lys-D-Ala-D-Ala)-Diphosphoundecaprenol 4-Beta-N-Acetylglucosaminlytransferase | UDP-N-acetylglucosamine + MurAc(oyl-L-Ala-D-gamma-Glu-L-Lys-D-Ala-D-Ala)-diphospho- undecaprenol <-> Undecaprenyl-diphospho-N-acetylmuramoyl-(N-acetylglucosamine)-L-alanyl-gamma-D-glutamyl-L-lysyl-D-alanyl-D-alanine + UDP | cytosol | 2.4.1.227 | bhz:ACR54_03941 or lxy:O159_16300 | -

Genes: bho:D560_2168, net:Neut_0908, halk:CUU95_12670, hmo:HM1_1592, pasa:BAOM_1358, bho:D560_0071, psed:DM292_00360, bhz:ACR54_03941, lxy:O159_16300

Subsystem: Peptidoglycan biosynthesis